bg11-EX_photon_e:478.046-control_9h_30Context_Model (extrevaro/e-merlin): Inorganic Ion Transport and Metabolism
Organism: an organism or community that the file does not name
13 reactions and 48 genes.
The model file names no subsystems; reactions are grouped by the subsystem or pathway that their identifiers have in BiGG, VMH, KEGG or MetaCyc, so a group may be only a fragment of its pathway.

reaction | equation | compartment | EC | gene rule | PMID
O2 transport via diffusion (periplasm) | O2 [periplasm] <-> O2 [cytosol] | several | - | - | -
Potassium transport in via proton symport (periplasm) | H+ [periplasm] + Potassium [periplasm] -> H+ [cytosol] + Potassium [cytosol] | several | - | SGL_RS09315 and SGL_RS13035 and SGL_RS16795 | -
Sulfate transport via ABC system (periplasm) | H2O [cytosol] + ATP C10H12N5O13P3 [cytosol] + Sulfate [periplasm] -> ADP C10H12N5O10P2 [cytosol] + H+ [cytosol] + Phosphate [cytosol] + Sulfate [cytosol] | several | 3.6.3.25 | SGL_RS17140 and SGL_RS17150 and SGL_RS17155 and SGL_RS17160 | -
Calcium (Ca+2) transport out via proton antiport (periplasm) | H+ [periplasm] + Calcium [cytosol] -> H+ [cytosol] + Calcium [periplasm] | several | - | SGL_RS10015 | -
Molybdate transport via ABC system (periplasm) | H2O [cytosol] + ATP C10H12N5O13P3 [cytosol] + Molybdate [periplasm] -> ADP C10H12N5O10P2 [cytosol] + H+ [cytosol] + Phosphate [cytosol] + Molybdate [cytosol] | several | 3.6.3.29 | SGL_RS16430 and SGL_RS16435 | -
Iron (II) transport via ABC system (periplasm) | H2O [cytosol] + ATP C10H12N5O13P3 [cytosol] + Fe2+ [periplasm] -> ADP C10H12N5O10P2 [cytosol] + H+ [cytosol] + Phosphate [cytosol] + Fe2+ [cytosol] | several | - | SGL_RS05125 | -
Iron (III) transport via ABC system (periplasm to cytoplasm) | H2O [cytosol] + ATP C10H12N5O13P3 [cytosol] + Iron (Fe3+) [periplasm] -> ADP C10H12N5O10P2 [cytosol] + H+ [cytosol] + Phosphate [cytosol] + Iron (Fe3+) [cytosol] | several | 3.6.3.30 | (SGL_RS03245 and SGL_RS10355 and SGL_RS12585 and SGL_RS15495) or (SGL_RS09035 and SGL_RS09040 and SGL_RS09045 and SGL_RS10355) | -
Sodium transport out via proton antiport (cytoplasm to periplasm) | H+ [periplasm] + Sodium [cytosol] <-> H+ [cytosol] + Sodium [periplasm] | several | - | SGL_RS04015 or SGL_RS08850 or SGL_RS11825 or SGL_RS14155 or SGL_RS14400 or SGL_RS14920 | -
Magnesium (Mg+2) ABC transporter (ubtake, periplasm) | H2O [cytosol] + ATP C10H12N5O13P3 [cytosol] + Magnesium [periplasm] -> ADP C10H12N5O10P2 [cytosol] + H+ [cytosol] + Phosphate [cytosol] + Magnesium [cytosol] | several | 3.6.3.2 | SGL_RS06105 and SGL_RS13435 | -
Cobalt II transport via ABC system periplasm I | H2O [cytosol] + ATP C10H12N5O13P3 [cytosol] + Co2+ [periplasm] -> ADP C10H12N5O10P2 [cytosol] + H+ [cytosol] + Phosphate [cytosol] + Co2+ [cytosol] | several | - | SGL_RS08060 and SGL_RS10365 and SGL_RS13290 and SGL_RS14425 and SGL_RS14430 and SGL_RS14435 | -
Phosphate transport via ABC system (uptake, periplasm) | H2O [cytosol] + ATP C10H12N5O13P3 [cytosol] + Phosphate [periplasm] -> ADP C10H12N5O10P2 [cytosol] + H+ [cytosol] + 2 Phosphate [cytosol] | several | 3.6.3.27 | (SGL_RS08390 and SGL_RS08395 and SGL_RS08400 and SGL_RS08405) or (SGL_RS14180 and SGL_RS14185 and SGL_RS14190 and SGL_RS14195 and SGL_RS14200 and SGL_RS14205 and SGL_RS15060) | -
Zinc (Zn+2) ABC transporter, efflux (periplasm) | H2O [cytosol] + ATP C10H12N5O13P3 [cytosol] + Zinc [cytosol] -> ADP C10H12N5O10P2 [cytosol] + H+ [cytosol] + Phosphate [cytosol] + Zinc [periplasm] | several | 3.6.3.5 | SGL_RS16085 or SGL_RS16100 | -
Zinc (Zn+2) transport via ABC system (periplasm) | H2O [cytosol] + ATP C10H12N5O13P3 [cytosol] + Zinc [periplasm] -> ADP C10H12N5O10P2 [cytosol] + H+ [cytosol] + Phosphate [cytosol] + Zinc [cytosol] | several | 3.6.3.5 | SGL_RS04620 and SGL_RS04625 and SGL_RS04630 | -

Genes: SGL_RS09315, SGL_RS13035, SGL_RS16795, SGL_RS17140, SGL_RS17150, SGL_RS17155, SGL_RS17160, SGL_RS16085, SGL_RS16100, SGL_RS10015, SGL_RS16430, SGL_RS16435, SGL_RS05125, SGL_RS03245, SGL_RS10355, SGL_RS12585, SGL_RS15495, SGL_RS09035, SGL_RS09040, SGL_RS09045, SGL_RS04015, SGL_RS08850, SGL_RS11825, SGL_RS14155, SGL_RS14400, SGL_RS14920, SGL_RS06105, SGL_RS13435, SGL_RS04620, SGL_RS04625, SGL_RS04630, SGL_RS08060, SGL_RS10365, SGL_RS13290, SGL_RS14425, SGL_RS14430, SGL_RS14435, SGL_RS08390, SGL_RS08395, SGL_RS08400, SGL_RS08405, SGL_RS14180, SGL_RS14185, SGL_RS14190, SGL_RS14195, SGL_RS14200, SGL_RS14205, SGL_RS15060